One subsystem of SRR9219933.asm1 (Gibbons-Lab/2021_microbiome_course_data), a genome-scale metabolic model of an organism or community that the file does not name: 7 reactions and 1 gene.
The model file names no subsystems; reactions are grouped by the subsystem or pathway that their identifiers have in BiGG, VMH, KEGG or MetaCyc, so a group may be only a fragment of its pathway.

- 4 Oxopentanoate + ATP + Coenzyme A => 4 Oxopentanoyl CoA + AMP + Diphosphate in the cytosol. Levulinate CoA ligase, no gene assigned.
- 4 Oxopentanoyl CoA + H+ + Nicotinamide adenine dinucleotide - reduced => 4 Hydroxypentanoyl CoA + Nicotinamide adenine dinucleotide in the cytosol. 4 Oxopentanoyl CoA 4 dehydrogenase (NAD), encoded by k141_46_614.
- 4 Hydroxypentanoyl CoA + ATP => 4 Phosphooxypentanoyl CoA + ADP + H+ in the cytosol. 4 Hydroxypentanoyl CoA kinase, no gene assigned.
- 4 Phosphooxypentanoyl CoA => 3 Pentenoyl CoA + Phosphate in the cytosol. 4 (Phosphooxy pentanoyl CoA mutase, no gene assigned.
- 3 Pentenoyl CoA <=> 2 Pentenoyl CoA in the cytosol. 4 (Phosphooxy pentanoyl CoA mutase, no gene assigned.
- 2 Pentenoyl CoA + H2O => 3-Hydroxypentoyl-CoA in the cytosol. 4 (Phosphooxy pentanoyl CoA mutase, no gene assigned.
- 4 Oxopentanoyl CoA + H+ + Nicotinamide adenine dinucleotide phosphate - reduced => 4 Hydroxypentanoyl CoA + Nicotinamide adenine dinucleotide phosphate in the cytosol. 4 Oxopentanoyl CoA 4 dehydrogenase (NADP), encoded by k141_46_614.

Subsystem: Alternate Carbon, Levulinate Metabolism